One subsystem of KBase model GCF_000022605.2, a genome-scale metabolic model of Blattabacterium sp. (Blattella germanica) str. Bge: 7 reactions and 4 genes.
The model file names no subsystems; reactions are grouped by the subsystem or pathway that their identifiers have in BiGG, VMH, KEGG or MetaCyc, so a group may be only a fragment of its pathway.

reaction | equation | compartment | EC | gene rule | PMID
LL-2,6-Diaminoheptanedioate 2-epimerase | LL-2,6-Diaminopimelate <=> meso-2,6-Diaminopimelate | cytosol | 5.1.1.7 | BLBBGE_RS01955 | -
UDP-N-acetylmuramoyl-L-alanyl-D-glutamate:(L)-meso-2,6-diaminoheptanedioate gamma-ligase (ADP-forming) | ATP + meso-2,6-Diaminopimelate + UDP-N-acetylmuramoyl-L-alanyl-D-glutamate => ADP + Phosphate + H+ + UDP-N-acetylmuramoyl-L-alanyl-D-gamma-glutamyl-meso-2-6-diaminopimelate | cytosol | 6.3.2.13 | BLBBGE_RS01920 | -
UDP-N-acetylmuramoyl-L-alanyl-D-glutamyl-meso-2,6-diaminoheptanedioate:D-alanyl-D-alanine ligase(ADP-forming) | ATP + Ala-Ala + UDP-N-acetylmuramoyl-L-alanyl-D-gamma-glutamyl-meso-2-6-diaminopimelate => ADP + Phosphate + H+ + UDP-N-acetylmuramoyl-L-alanyl-D-glutamyl-6-carboxy-L-lysyl-D-alanyl- D-alanine | cytosol | 6.3.2.10, 6.3.2.15 | - | -
meso-2,6-diaminoheptanedioate carboxy-lyase (L-lysine-forming) | H+ + meso-2,6-Diaminopimelate => CO2 + L-Lysine | cytosol | 4.1.1.20 | BLBBGE_RS01625 | -
rxn03012 | L-2-Amino-6-oxopimelate => H2O + H+ + tetrahydrodipicolinate | cytosol | 3.5.99.- | - | -
Succinyl-CoA:2,3,4,5-tetrahydropyridine-2,6-dicarboxylate N-succinyltransferase | CoA + N-Succinyl-L-2-amino-6-oxopimelate => H2O + Succinyl-CoA + tetrahydrodipicolinate | cytosol | 2.3.1.117 | BLBBGE_RS02310 | -
2,3,4,5-Tetrahydrodipicolinate:NADP+ oxidoreductase | NADPH + H+ + Dihydrodipicolinate => NADP + tetrahydrodipicolinate | cytosol | 1.3.1.26 | - | -

Subsystem: Lysine biosynthesis